palmitoleate biosynthesis I (from (5Z)-dodec-5-enoate) in Akkermansia muciniphila
Subsystem of Generated by homology with MetaCyc database (JunGeng/Microbiota-D3), a genome-scale metabolic model of Akkermansia muciniphila. It holds 4 reactions and 3 genes.

- 3-oxo-cis-D9-hexadecenoyl-ACPs + NADPH + H+ => 3-hydroxy-cis-D9-hexaecenoyl-ACPs + NADP+ in the system. 3-oxo-cis-Delta9-hexadecenoyl-[acp] reductase (EC 1.1.1.100), encoded by WP_012419288.1 or fabG [WP_012420037.1].
- NADH + H+ + Trans-D2-cis-D7-tetradecenoyl-ACPs => Cis-Delta7-tetradecenoyl-ACPs + NAD+ in the system. cis-Delta7-tetradecenoyl-[acp]:NAD+ oxidoreductase (EC 1.3.1.9), encoded by WP_012420677.1.
- NADH + H+ + O-[S-(2E,9Z-hexadecadienoylpantetheine)-4'-phosphoryl]-L-serine residue => NAD+ + O-(S-9Z-hexadecenoylpantetheine-4'-phosphoryl)-L-serine residue in the system. palmitoleoyl-[acp]:NAD+ oxidoreductase (EC 1.3.1.9), encoded by WP_012420677.1.
- 3-oxo-cis-D7-tetradecenoyl-ACPs + NADPH + H+ => 3-hydroxy-cis-D7-tetraecenoyl-ACPs + NADP+ in the system. 3-oxo-cis-Delta7-tetradecenoyl-[acp] reductase (EC 1.1.1.100), encoded by WP_012419288.1 or fabG [WP_012420037.1].

Genes: WP_012419288.1, fabG, WP_012420677.1